Pentose phosphate pathway in Pantoea dispersa
Subsystem of Pantoea.dispersa_17_model (LanCong07/maize), a genome-scale metabolic model of Pantoea dispersa. It holds 8 reactions and 2 genes.
The model file names no subsystems; reactions are grouped by the subsystem or pathway that their identifiers have in BiGG, VMH, KEGG or MetaCyc, so a group may be only a fragment of its pathway.

1. G6PDH1, EC 1.1.1.363, 1.1.1.388
   D-Glucose 6-phosphate + NAD+ -> 6-phospho-D-glucono-1,5-lactone + H+ + NADH  (cytosol)

2. Glucose 6-phosphate dehydrogenase (G6PDH2r), EC 1.1.1.363, 1.1.1.49
   D-Glucose 6-phosphate + NADP+ <-> 6-phospho-D-glucono-1,5-lactone + H+ + NADPH  (cytosol)
   Genes: bin3_SPAdes_re_assembly_contigs_fa_14

3. Phosphogluconate dehydrogenase (GND), EC 1.1.1.351, 1.1.1.44
   6-Phospho-D-gluconate + NADP+ -> CO2 + NADPH + D-Ribulose 5-phosphate  (cytosol)
   Genes: bin3_SPAdes_re_assembly_contigs_fa_21

4. Ribulose 5-phosphate 3-epimerase (RPE), EC 5.1.3.1
   D-Ribulose 5-phosphate <-> D-Xylulose 5-phosphate  (cytosol)

5. Transketolase (TKT1), EC 2.2.1.1
   Alpha-D-Ribose 5-phosphate + D-Xylulose 5-phosphate <-> Glyceraldehyde 3-phosphate + Sedoheptulose 7-phosphate  (cytosol)

6. Transaldolase (TALA), EC 2.2.1.2
   Glyceraldehyde 3-phosphate + Sedoheptulose 7-phosphate <-> D-Erythrose 4-phosphate + D-Fructose 6-phosphate  (cytosol)

7. Transketolase (TKT2), EC 2.2.1.1
   D-Erythrose 4-phosphate + D-Xylulose 5-phosphate <-> D-Fructose 6-phosphate + Glyceraldehyde 3-phosphate  (cytosol)

8. Ribose-5-phosphate isomerase (RPI), EC 5.3.1.6
   Alpha-D-Ribose 5-phosphate <-> D-Ribulose 5-phosphate  (cytosol)